tetrahydrofolate biosynthesis in an organism or community that the file does not name
Subsystem of R_bromii_L263 (cumbof/muODE), a genome-scale metabolic model of an organism or community that the file does not name. It holds 10 reactions and 4 genes.

- ATP + L-Glutamate + 10-Formyltetrahydrofolate => Phosphate + H+ + ADP + 10-Formyl-THF-L-glutamate in the cytosol. 10-Formyltetrahydrofolate:L-glutamate ligase (ADP-forming) (EC 6.3.2.12), encoded by NZ_DS480318_1_265 or NZ_DS480329_1_27.
- ABEE + 6-hydroxymethyl dihydropterin => H2O + Dihydropteroate in the cytosol. 2-amino-4-hydroxy-6-hydroxymethyl-7,8-dihydropteridine:4-aminobenzoate 2-amino-4-hydroxydihydropteridine-6-methenyltransferase (EC 2.5.1.15), encoded by NZ_DS480318_1_267.
- ATP + L-Glutamate + Dihydropteroate => Phosphate + H+ + ADP + Dihydrofolate in the cytosol. 7,8-dihydropteroate:L-glutamate ligase (ADP-forming) (EC 6.3.2.12), encoded by NZ_DS480318_1_265 or NZ_DS480329_1_27.
- NAD + Tetrahydrofolate <=> H+ + NADH + Dihydrofolate in the cytosol. 5,6,7,8-Tetrahydrofolate:NAD+ oxidoreductase (EC 1.5.1.3), encoded by NZ_DS480330_1_30.
- NADP + Tetrahydrofolate <=> H+ + NADPH + Dihydrofolate in the cytosol. 5,6,7,8-Tetrahydrofolate:NADP+ oxidoreductase (EC 1.5.1.3), encoded by NZ_DS480330_1_30.
- NAD + Dihydrofolate <=> H+ + NADH + Folate in the cytosol. Dihydrofolate:NAD+ oxidoreductase (EC 1.5.1.3), encoded by NZ_DS480330_1_30.
- H+ + NADPH + Folate => NADP + Dihydrofolate in the cytosol. Dihydrofolate:NADP+ oxidoreductase (EC 1.5.1.3), encoded by NZ_DS480330_1_30.
- 2 H+ + 2 NADPH + Folate => 2 NADP + Tetrahydrofolate in the cytosol. 5,6,7,8-tetrahydrofolate:NADP+ oxidoreductase (EC 1.5.1.3), encoded by NZ_DS480330_1_30.
- 2 H+ + 2 NADH + Folate => 2 NAD + Tetrahydrofolate in the cytosol. 5,6,7,8-Tetrahydrofolate:NAD+ oxidoreductase (EC 1.5.1.3), encoded by NZ_DS480330_1_30.
- ABEE + 2-Amino-4-hydroxy-6-hydroxymethyl-7-8-dihydropteridinediphosphate => PPi + H+ + Dihydropteroate in the cytosol. 2-amino-4-hydroxy-6-hydroxymethyl-7,8-dihydropteridine-diphosphate:4-aminobenzoate 2-amino-4-hydroxydihydropteridine-6-methenyltransferase (EC 2.5.1.15), encoded by NZ_DS480318_1_267.